One subsystem of AGORA2 Escherichia coli O104 H4 str ON2011, a genome-scale metabolic model of Escherichia coli O104 H4 str ON2011, version 2.01: 9 reactions and 8 genes.

1. (S)-3-Hydroxybutanoyl-coa[c] 3-epimerase, EC 5.1.2.3
   (S)-3-hydroxybutanoyl-CoA(4-) ⇌ (R)-3-hydroxybutanoyl-CoA(4-)  (cytosol)
   Genes: (O79_RS0103300 or O79_RS0123615) or (O79_RS0123615 or O79_RS0103300)
   MetaNetX MNXR6494

2. Acetyl-CoA:acetoacetyl-CoA transferase, reversible, EC 2.8.3.8
   Acetoacetyl-CoA + Acetate ⇌ Acetoacetate + Acetyl-CoA  (cytosol)
   Genes: O79_RS0107110 and O79_RS0107110
   MetaNetX MNXR340

3. (R)-3-Hydroxybutanoate:NAD+ oxidoreductase, EC 1.1.1.30
   (R)-3-hydroxybutyrate + NAD+ ⇌ Acetoacetate + H+ + NADH  (cytosol)
   Genes: O79_RS0101350
   MetaNetX MNXR943

4. Acetyl-CoA:butyrate-CoA transferase, reversible, EC 2.8.3.8
   Acetate + Butanoyl-CoA ⇌ Acetyl-CoA + Butyrate  (cytosol)
   Genes: O79_RS0107110 and O79_RS0107110
   MetaNetX MNXR980

5. glutaryl-CoA dehydrogenase, EC 1.3.8.6
   FAD + glutaryl-CoA(5-) + H+ → crotonoyl-CoA(4-) + CO2 + FADH2  (cytosol)
   MetaNetX MNXR83034

6. acyl-CoA dehydrogenase (butanoyl-CoA), EC 1.3.8.1
   crotonoyl-CoA(4-) + H+ + NADH ⇌ Butanoyl-CoA + NAD+  (cytosol)
   Genes: O79_RS0115835
   MetaNetX MNXR410

7. malate decarboxylating oxidoreductase (decarboxylating), EC 1.1.1.83
   D-Malate + NAD+ → CO2 + NADH + Pyruvate  (cytosol)
   Genes: O79_RS0106320 and O79_RS0106320
   MetaNetX MNXR3382

8. succinate-semialdehyde dehydrogenase (NAD), reversible, EC 1.2.1.16, 1.2.1.24
   H2O + NAD+ + Succinic semialdehyde ⇌ 2 H+ + NADH + Succinate  (cytosol)
   Genes: O79_RS0108230
   MetaNetX MNXR4909

9. succinate-semialdehyde dehydrogenase (NADP), reversible, EC 1.2.1.16
   H2O + NADP+ + Succinic semialdehyde ⇌ 2 H+ + NADPH + Succinate  (cytosol)
   Genes: O79_RS0101735
   MetaNetX MNXR4910

Genes: O79_RS0103300, O79_RS0123615, O79_RS0107110, O79_RS0115835, O79_RS0101350, O79_RS0106320, O79_RS0108230, O79_RS0101735

Subsystem: Butanoate metabolism